Nostoc-punctiforme (paromita98/RECONSTRUCTION-OF-GENOME-SCALE-METABOLIC-MODEL): trehalose degradation VI (periplasmic)
Organism: Nostoc punctiforme
5 reactions and 1 gene.

- H2O + TRHL → 2 D-Glucose in the cytosol. alpha,alpha-Trehalose glucohydrolase (EC 3.2.1.28), encoded by NC_010628_1_7060285_7061610.
- D-Glucose ⇌ beta-D-Glucose in the cytosol. D-glucose 1-epimerase (EC 5.1.3.3), no gene assigned.
- beta D-Galactose ⇌ Galactose in the cytosol. aldose-1-epimerase (EC 5.1.3.3), no gene assigned.
- H2O + TRHL → 2 ALPHA-D-GLUCOSE in the cytosol. R06103 (EC 3.2.1.28), encoded by NC_010628_1_7060285_7061610.
- H2O + TRHL → 2 beta-D-Glucose in the cytosol. Trehalase (EC 3.2.1.28), encoded by NC_010628_1_7060285_7061610.